AGORA2 Enterococcus faecalis B2207: Fatty acid oxidation
Organism: Enterococcus faecalis B2207
3 reactions and 5 genes.

1. Acetyl Coenzyme A Carboxylase, EC 6.4.1.2
   Acetyl-CoA + ATP + Bicarbonate => ADP + H+ + Malonyl-CoA + phosphate  (cytosol)
   Genes: S9Q_RS03550
   Rhea 11311; KEGG R00742; MetaNetX MNXR95219

2. Malonyl Coenzyme A-Acp Transacylase, EC 2.3.1.85
   acyl carrier protein + Malonyl-CoA <=> CoA + Malonyl-[acyl-carrier protein]  (cytosol)
   Genes: S9Q_RS15150
   MetaNetX MNXR35619

3. Acetyl Coenzyme A Acp Transacylase, EC 2.3.1.38
   acyl carrier protein + Acetyl-CoA <=> Acetyl-ACP + CoA  (cytosol)
   Genes: S9Q_RS15165 and (S9Q_RS15140 or S9Q_RS04665)
   MetaNetX MNXR35617